One subsystem of AGORA2 Salmonella enterica subsp enterica serovar Agona str 61 O 08, a genome-scale metabolic model of Salmonella enterica subsp enterica serovar Agona str 61 O 08, version 2.01: 20 reactions and 31 genes.

- 3,4-Dihydroxymandelaldehyde + proton + Nicotinamide adenine dinucleotide - reduced ⇌ 3,4-Dihydroxyphenylethyleneglycol + Nicotinamide adenine dinucleotide in the cytosol. 3, 4-Dihydroxyphenylethyleneglycol:NAD+ Oxidoreductase (EC 1.1.1.1), encoded by WP_000152567.1 or WP_000864936.1 or SA61_RS15565 or SA61_RS16475 or SA61_RS27040. Rhea 31150; KEGG R04880; MetaNetX MNXR94833.
- 3-Hydroxyphenylacetate + proton + Nicotinamide adenine dinucleotide - reduced + O2 → (3,4-dihydroxyphenyl)acetate + Water + Nicotinamide adenine dinucleotide in the cytosol. 3-Hydroxyphenylacetate,NADH:oxygen oxidoreductase (3-hydroxylating) (EC 1.14.13.3), encoded by SA61_RS20115. MetaNetX MNXR15304.
- (3,4-dihydroxyphenyl)acetate + O2 → 5-Carboxymethyl-2-hydroxymuconate semialdehyde + proton in the cytosol. 3,4-dihydroxyphenylacetate 2,3-dioxygenase (EC 1.13.11.15), encoded by (SA61_RS20135 or WP_000516978.1) or (SA61_RS20135 or WP_000516978.1). MetaNetX MNXR56777.
- 5-Carboxymethyl-2-hydroxymuconate semialdehyde + Water + Nicotinamide adenine dinucleotide → 5-Carboxymethyl-2-hydroxymuconate + 2 proton + Nicotinamide adenine dinucleotide - reduced in the cytosol. 4 carboxy 2 hydroxymuconate 6 semialdehyde dehydrogenase (EC 1.1.1.312), encoded by WP_000723524.1 or SA61_RS20130. MetaNetX MNXR56603.
- 5-Carboxymethyl-2-hydroxymuconate ⇌ 5-Carboxy-2-oxohept-3-enedioate in the cytosol. 5 carboxymethyl 2 hydroxymuconate delta isomerase (EC 5.3.3.10), encoded by SA61_RS20140. MetaNetX MNXR81415.
- 5-Carboxy-2-oxohept-3-enedioate + proton → 2-Hydroxyhepta-2-4-dienedioate + Carbon dioxide in the cytosol. 5 carboxy 2 oxohept 3 enedioate decarboxylation (EC 4.1.1.68), encoded by SA61_RS20125. MetaNetX MNXR85217.
- 2-Hydroxyhepta-2-4-dienedioate ⇌ 2-Oxohept-3-ene-1,7-dioate in the cytosol. 2-hydroxyhepta-2,4-diene-1,7-dioate isomerase (EC 4.1.1.68), encoded by SA61_RS20125 or WP_000679210.1. MetaNetX MNXR85184.
- 2-Oxohept-3-ene-1,7-dioate + Water → 2,4-Dihydroxyhept-2-enedioate in the cytosol. 2-oxo-hept-3-ene-1,7-dioate hydratase (EC 4.2.1.-), encoded by SA61_RS20145 or WP_000884794.1. MetaNetX MNXR83522.
- 2,4-Dihydroxyhept-2-enedioate → Pyruvate + Succinic semialdehyde in the cytosol. 2,4-dihydroxyhept-2-ene-1,7-dioic acid aldolase (EC 4.1.2.52), encoded by SA61_RS20150 or WP_010835944.1. MetaNetX MNXR59271.
- 2,5-dihydroxybenzoate + O2 ⇌ proton + Maleylpyruvate in the cytosol. Gentisate:oxygen 1,2-oxidoreductase (decyclizing), encoded by WP_001289857.1 or SA61_RS23170.
- Maleylpyruvate ⇌ 3-Fumarylpyruvate in the cytosol. 3-Maleylpyruvate cis-trans-isomerase, encoded by WP_000969432.1 or WP_000861341.1.
- L-Arogenate + Nicotinamide adenine dinucleotide ⇌ Carbon dioxide + Nicotinamide adenine dinucleotide - reduced + L-tyrosine in the cytosol. Arogenate dehydrogenase (NAD+) (EC 1.3.1.43), encoded by 1265630.3.2320_10_23.peg. MetaNetX MNXR7251.
- S-Adenosyl-L-methionine + Nicotinamide adenine dinucleotide phosphate - reduced + L-tyrosine ⇌ 5-Deoxyadenosine + proton + Iminoglycine + L-methionine + Nicotinamide adenine dinucleotide phosphate + p-Cresol in the cytosol. 2-iminoacetate synthase, encoded by 1265630.3.4263.peg.
- 2-Oxoglutarate + L-tyrosine ⇌ 3-(4-hydroxyphenyl)pyruvate + L-glutamate in the cytosol. Tyrosine Transaminase (EC 2.6.1.1, 2.6.1.5, 2.6.1.57, 2.6.1.9), encoded by 1265630.3.2009_21.peg or 1265630.3.2178_16.peg or 1265630.3.2871_21.peg or 1265630.3.3320_20.peg. KEGG R00734; MetaNetX MNXR105000.
- 2 3-(4-hydroxyphenyl)pyruvate + O2 → 2 4-hydroxyphenylacetate + 2 Carbon dioxide in the cytosol. 4-Hydroxyphenylpyruvate:oxygen oxidoreductase (decarboxylating), encoded by WP_000815324.1.
- 4-hydroxyphenylacetate + proton + Nicotinamide adenine dinucleotide - reduced + O2 → (3,4-dihydroxyphenyl)acetate + Water + Nicotinamide adenine dinucleotide in the cytosol. 4-hydroxyphenylacetate,nadh[c]:oxygen oxidoreductase (3-hydroxylating) (EC 1.14.13.3), encoded by SA61_RS20115. MetaNetX MNXR72011.
- Nicotinamide adenine dinucleotide + Prephenate → 3-(4-hydroxyphenyl)pyruvate + Carbon dioxide + Nicotinamide adenine dinucleotide - reduced in the cytosol. prephenate dehydrogenase (EC 1.3.1.12), encoded by 1265630.3.2320_10_23.peg. MetaNetX MNXR4402.
- Nicotinamide adenine dinucleotide phosphate + Prephenate → 3-(4-hydroxyphenyl)pyruvate + Carbon dioxide + Nicotinamide adenine dinucleotide phosphate - reduced in the cytosol. PrephenateNADP+ oxidoreductase(decarboxylating) (EC 1.3.1.13), encoded by SA61_RS17415. MetaNetX MNXR4403.
- ATP + proton + Protein tyrosine ⇌ Protein Tyrosine Phosphate + ADP in the cytosol. ATP:[protein]-L-tyrosine O-phosphotransferase (receptor-type), encoded by WP_001145339.1.
- S-Adenosyl-L-methionine + Tyramine → N-methyltyraminium + S-Adenosyl-L-homocysteine + proton in the cytosol. Catechol O-Methyltransferase (EC 2.1.1.6), encoded by SA61_RS21640. MetaNetX MNXR7608.

Subsystem: Tyrosine metabolism